Glycerophospholipid metabolism in Amedibacillus dolichus DSM 3991
Subsystem of . (ModelSEED/MicrobiomeNotebooks), a genome-scale metabolic model of Amedibacillus dolichus DSM 3991. It holds 10 reactions and 3 genes.
The model file names no subsystems; reactions are grouped by the subsystem or pathway that their identifiers have in BiGG, VMH, KEGG or MetaCyc, so a group may be only a fragment of its pathway.

1. sn-Glycero-3-phosphocholine glycerophosphohydrolase (rxn00758_c0), EC 3.1.4.2, 3.1.4.46
   H2O + Glycerophosphocholine => H+ + Glycerol-3-phosphate + Choline  (cytosol)
   Genes: OAGBLH_10880

2. sn-Glycerol-3-phosphate:NADP+ 2-oxidoreductase (rxn00612_c0), EC 1.1.1.94
   NADP + Glycerol-3-phosphate <=> NADPH + H+ + Glycerone-phosphate  (cytosol)
   Genes: OAGBLH_00730

3. sn-Glycerol-3-phosphate:NAD+ 2-oxidoreductase (rxn00611_c0), EC 1.1.1.8, 1.1.1.94
   NAD + Glycerol-3-phosphate <=> NADH + H+ + Glycerone-phosphate  (cytosol)
   Genes: OAGBLH_00730

4. CTP:sn-glycerol-3-phosphate cytidylyltransferase (rxn00621_c0), EC 2.7.7.39
   CTP + Glycerol-3-phosphate => PPi + CDPglycerol  (cytosol)
   Genes: OAGBLH_00790

5. Geranylgeranyl diphosphate:sn-glyceryl phosphate geranylgeranyltransferase (rxn11998_c0), EC 2.5.1.41
   Glycerol-3-phosphate + Geranylgeranyl diphosphate => sn-3-O-(Geranylgeranyl)glycerol 1-phosphate + PPi  (cytosol)

6. Geranylgeranyl diphosphate:sn-3-O-(geranylgeranyl)glycerol 1-phosphate geranylgeranyltransferase (rxn03114_c0), EC 2.5.1.42
   Geranylgeranyl diphosphate + sn-3-O-(Geranylgeranyl)glycerol 1-phosphate => 2,3-Bis-O-(geranylgeranyl)glycerol 1-phosphate + PPi + H+  (cytosol)

7. CTP:2,3-bis-O-(geranylgeranyl)-sn-glycerol-1-phosphatecytidylyltransferase (rxn14345_c0), EC 2.7.7.67
   CTP + 2,3-Bis-O-(geranylgeranyl)glycerol 1-phosphate => PPi + CDP-2,3-bis-O-(geranylgeranyl)-sn-glycerol  (cytosol)

8. CDP-2,3-bis-O-(geranylgeranyl)-sn-glycerol:L-serine 2,3-bis-O-(geranylgeranyl)-sn-glycerol phosphotransferase (rxn25971_c0), EC 2.7.8.38
   CDP-2,3-bis-O-(geranylgeranyl)-sn-glycerol + L-Serine => CMP + H+ + (2S,8S,12E,16E,20E)-2-azaniumyl-13,17,21,25-tetramethyl-5-oxido-8-{[(2E,6E,10E)-3,7,11,15-tetramethylhexadeca-2,6,10,14-tetraen-1-yl]oxy}-4,6,10-trioxa-5-phosphahexacosa-12,16,20,24-tetraen-1-oate 5-oxide  (cytosol)

9. 2,3-bis-(O-phytany)l-sn-glycerol 1-phosphate:NAD+ oxidoreductase (rxn40157_c0), EC 1.3.1.101
   8 NADH + 8 H+ + 2,3-Bis-O-(geranylgeranyl)glycerol 1-phosphate => 8 NAD + (2S)-2,3-bis{[(3R,7R,11R)-3,7,11,15-tetramethylhexadecyl]oxy}propyl phosphate  (cytosol)

10. sn-Glycero-3-phosphoethanolamine glycerophosphohydrolase (rxn01073_c0), EC 3.1.4.2, 3.1.4.46
   H2O + Glycerophosphoethanolamine => H+ + Glycerol-3-phosphate + Aminoethanol  (cytosol)
   Genes: OAGBLH_10880